One subsystem of 867_or_mb1_mdr_rdr_dp_mb2_lib_bz_fix (JorgeAEP/JorgeEspejel_MasterThesis), a genome-scale metabolic model of an organism or community that the file does not name: 4 reactions and 3 genes.
The model file names no subsystems; reactions are grouped by the subsystem or pathway that their identifiers have in BiGG, VMH, KEGG or MetaCyc, so a group may be only a fragment of its pathway.

- CoA + R Mevalonate + 2 NADP+ <=> 2 H+ + Hydroxymethylglutaryl CoA + 2 NADPH in the cytosol. Hydroxymethylglutaryl CoA reductase (EC 1.1.1.34), encoded by NKCLLO_03362.
- ATP + R Mevalonate => R 5 Phosphomevalonate + ADP + H+ in the cytosol. Mevalonate kinase  atp (EC 2.7.1.36), encoded by NKCLLO_03327.
- R 5 Phosphomevalonate + ATP => R 5 Diphosphomevalonate + ADP in the cytosol. Phosphomevalonate kinase (EC 2.7.4.2), no gene assigned.
- R 5 Diphosphomevalonate + ATP => ADP + CO2 + Isopentenyl diphosphate + Phosphate in the cytosol. Diphosphomevalonate decarboxylase (EC 4.1.1.33), encoded by NKCLLO_03326.

Subsystem: Sterol Biosynthesis